One subsystem of ecModel (SysBioChalmers/EnzymeConstrained_humanModels), a genome-scale metabolic model of Homo sapiens: 36 reactions and 8 genes.

- NAD+ + pregnenolone -> pmet_HMR_1979 in the cytosol. (arm), encoded by HSD3B1 or HSD3B2.
- 0.0023148 prot_P14060 [extracellular] + pmet_HMR_1979 [cytosol] -> H+ [cytosol] + NADH [cytosol] + pregn-5-ene-3,20-dione [cytosol]. (No1), encoded by HSD3B1.
- pregn-5-ene-3,20-dione -> pmet_HMR_1980 in the cytosol. (arm), encoded by HSD3B1 or HSD3B2.
- 5.6805e-08 prot_P14060 [extracellular] + pmet_HMR_1980 [cytosol] -> progesterone [cytosol]. (No1), encoded by HSD3B1.
- H+ [cytosol] + NADPH [cytosol] + O2 [cytosol] + progesterone [cytosol] + 0.0057511 prot_P05093 [extracellular] -> 17alpha-hydroxyprogesterone [cytosol] + H2O [cytosol] + NADP+ [cytosol]. (No1), encoded by CYP17A1.
- 17alpha-hydroxyprogesterone + NADPH + O2 -> pmet_HMR_1985 in the cytosol. (arm), encoded by CYP17A1 or BCO2.
- 2.1701e-06 prot_P05093 [extracellular] + pmet_HMR_1985 [cytosol] -> 4-androstene-3,17-dione [cytosol] + acetate [cytosol] + H2O [cytosol] + NADP+ [cytosol]. (No1), encoded by CYP17A1.
- 0.052411 prot_Q9BYV7 [extracellular] + pmet_HMR_1985 [cytosol] -> 4-androstene-3,17-dione [cytosol] + acetate [cytosol] + H2O [cytosol] + NADP+ [cytosol]. (No2), encoded by BCO2.
- 17alpha-hydroxyprogesterone [cytosol] + H+ [cytosol] + NADPH [cytosol] + O2 [cytosol] + 6.9444e-05 prot_P08686 [extracellular] -> 11-deoxycortisol [cytosol] + H2O [cytosol] + NADP+ [cytosol]. (No1), encoded by CYP21A2.
- 5.6805e-08 prot_P26439 [extracellular] + pmet_HMR_1980 [cytosol] -> progesterone [cytosol]. (No2), encoded by HSD3B2.
- 0.0023148 prot_P26439 [extracellular] + pmet_HMR_1979 [cytosol] -> H+ [cytosol] + NADH [cytosol] + pregn-5-ene-3,20-dione [cytosol]. (No2), encoded by HSD3B2.
- 11-deoxycortisol + H+ + NADPH + O2 -> pmet_HMR_1995 in the mitochondria. (arm), encoded by CYP11B1 or CYP11B2.
- 0.0016633 prot_P15538 [extracellular] + pmet_HMR_1995 [mitochondria] -> cortisol [mitochondria] + H2O [mitochondria] + NADP+ [mitochondria]. (No1), encoded by CYP11B1.
- cortisol + H+ + NADPH + O2 -> pmet_HMR_2000 in the mitochondria. (arm), encoded by CYP17A1 or CYP11B1 or CYP11B2 or BCO2.
- 2.1701e-06 prot_P05093 [extracellular] + pmet_HMR_2000 [mitochondria] -> 11beta-hydroxyandrost-4-ene-3,17-dione [mitochondria] + acetate [mitochondria] + H2O [mitochondria] + NADP+ [mitochondria]. (No1), encoded by CYP17A1.
- 0.00018769 prot_P15538 [extracellular] + pmet_HMR_2000 [mitochondria] -> 11beta-hydroxyandrost-4-ene-3,17-dione [mitochondria] + acetate [mitochondria] + H2O [mitochondria] + NADP+ [mitochondria]. (No2), encoded by CYP11B1.
- 0.00018769 prot_P19099 [extracellular] + pmet_HMR_2000 [mitochondria] -> 11beta-hydroxyandrost-4-ene-3,17-dione [mitochondria] + acetate [mitochondria] + H2O [mitochondria] + NADP+ [mitochondria]. (No3), encoded by CYP11B2.
- 0.052411 prot_Q9BYV7 [extracellular] + pmet_HMR_2000 [mitochondria] -> 11beta-hydroxyandrost-4-ene-3,17-dione [mitochondria] + acetate [mitochondria] + H2O [mitochondria] + NADP+ [mitochondria]. (No4), encoded by BCO2.
- 0.0016633 prot_P19099 [extracellular] + pmet_HMR_1995 [mitochondria] -> cortisol [mitochondria] + H2O [mitochondria] + NADP+ [mitochondria]. (No2), encoded by CYP11B2.
- cortisol [cytosol] + NADP+ [cytosol] + 0.001462 prot_P28845 [extracellular] -> cortisone [cytosol] + H+ [cytosol] + NADPH [cytosol]. (No1), encoded by HSD11B1.
- cortisol + H+ + NADPH + O2 -> pmet_HMR_1999 in the cytosol. (arm), encoded by CYP17A1 or CYP11B1 or CYP11B2 or BCO2.
- 2.1701e-06 prot_P05093 [extracellular] + pmet_HMR_1999 [cytosol] -> 11beta-hydroxyandrost-4-ene-3,17-dione [cytosol] + acetate [cytosol] + H2O [cytosol] + NADP+ [cytosol]. (No1), encoded by CYP17A1.
- 0.00018769 prot_P15538 [extracellular] + pmet_HMR_1999 [cytosol] -> 11beta-hydroxyandrost-4-ene-3,17-dione [cytosol] + acetate [cytosol] + H2O [cytosol] + NADP+ [cytosol]. (No2), encoded by CYP11B1.
- 0.00018769 prot_P19099 [extracellular] + pmet_HMR_1999 [cytosol] -> 11beta-hydroxyandrost-4-ene-3,17-dione [cytosol] + acetate [cytosol] + H2O [cytosol] + NADP+ [cytosol]. (No3), encoded by CYP11B2.
- 0.052411 prot_Q9BYV7 [extracellular] + pmet_HMR_1999 [cytosol] -> 11beta-hydroxyandrost-4-ene-3,17-dione [cytosol] + acetate [cytosol] + H2O [cytosol] + NADP+ [cytosol]. (No4), encoded by BCO2.
- cortisol + H+ + NADPH + O2 -> pmet_HMR_2001 in the endoplasmic reticulum. (arm), encoded by CYP17A1 or CYP11B1 or CYP11B2 or BCO2.
- 2.1701e-06 prot_P05093 [extracellular] + pmet_HMR_2001 [endoplasmic reticulum] -> 11beta-hydroxyandrost-4-ene-3,17-dione [endoplasmic reticulum] + acetate [endoplasmic reticulum] + H2O [endoplasmic reticulum] + NADP+ [endoplasmic reticulum]. (No1), encoded by CYP17A1.
- 4-androstene-3,17-dione + acetate + H2O + NADP+ -> pmet_HMR_1987_REV in the endoplasmic reticulum. (reversible) (arm), encoded by CYP17A1 or BCO2.
- 2.1701e-06 prot_P05093 [extracellular] + pmet_HMR_1987_REV [endoplasmic reticulum] -> 17alpha-hydroxyprogesterone [endoplasmic reticulum] + NADPH [endoplasmic reticulum] + O2 [endoplasmic reticulum]. (reversible) (No1), encoded by CYP17A1.
- 17alpha-hydroxyprogesterone + NADPH + O2 -> pmet_HMR_1987 in the endoplasmic reticulum. (arm), encoded by CYP17A1 or BCO2.
- 2.1701e-06 prot_P05093 [extracellular] + pmet_HMR_1987 [endoplasmic reticulum] -> 4-androstene-3,17-dione [endoplasmic reticulum] + acetate [endoplasmic reticulum] + H2O [endoplasmic reticulum] + NADP+ [endoplasmic reticulum]. (No1), encoded by CYP17A1.
- 0.052411 prot_Q9BYV7 [extracellular] + pmet_HMR_1987 [endoplasmic reticulum] -> 4-androstene-3,17-dione [endoplasmic reticulum] + acetate [endoplasmic reticulum] + H2O [endoplasmic reticulum] + NADP+ [endoplasmic reticulum]. (No2), encoded by BCO2.
- 0.052411 prot_Q9BYV7 [extracellular] + pmet_HMR_1987_REV [endoplasmic reticulum] -> 17alpha-hydroxyprogesterone [endoplasmic reticulum] + NADPH [endoplasmic reticulum] + O2 [endoplasmic reticulum]. (reversible) (No2), encoded by BCO2.
- 0.00018769 prot_P15538 [extracellular] + pmet_HMR_2001 [endoplasmic reticulum] -> 11beta-hydroxyandrost-4-ene-3,17-dione [endoplasmic reticulum] + acetate [endoplasmic reticulum] + H2O [endoplasmic reticulum] + NADP+ [endoplasmic reticulum]. (No2), encoded by CYP11B1.
- 0.00018769 prot_P19099 [extracellular] + pmet_HMR_2001 [endoplasmic reticulum] -> 11beta-hydroxyandrost-4-ene-3,17-dione [endoplasmic reticulum] + acetate [endoplasmic reticulum] + H2O [endoplasmic reticulum] + NADP+ [endoplasmic reticulum]. (No3), encoded by CYP11B2.
- 0.052411 prot_Q9BYV7 [extracellular] + pmet_HMR_2001 [endoplasmic reticulum] -> 11beta-hydroxyandrost-4-ene-3,17-dione [endoplasmic reticulum] + acetate [endoplasmic reticulum] + H2O [endoplasmic reticulum] + NADP+ [endoplasmic reticulum]. (No4), encoded by BCO2.

Genes: HSD3B1, HSD3B2, CYP17A1, BCO2, CYP21A2, CYP11B1, CYP11B2, HSD11B1

Subsystem: Glucocorticoid biosynthesis